Pathway: Nucleotide metabolism - Sideroxydans sp. CL21
KEGG pathway side01232
Organism: Sideroxydans sp. CL21 (Prokaryotes > Bacteria > Pseudomonadota > Betaproteobacteria)
Genes are placed on KEGG's reference pathway by orthology. The organism may not use every step.
Class: Pathway map

## Adenine ribonucleotide biosynthesis, IMP => ADP,ATP (module M00049, partly present)
1. IMP => N6-(1,2-Dicarboxyethyl)-AMP. GTP + IMP + L-Aspartate <=> GDP + Orthophosphate + N6-(1,2-Dicarboxyethyl)-AMP (R01135, EC 6.3.4.4). Catalysed by adenylosuccinate synthase: source:FIG (SIDCL21_1456).
2. N6-(1,2-Dicarboxyethyl)-AMP => AMP. N6-(1,2-Dicarboxyethyl)-AMP <=> Fumarate + AMP (R01083, EC 4.3.2.2). Catalysed by adenylosuccinate lyase: source:FIG (SIDCL21_2592).
3. AMP <=> ADP. ATP + AMP <=> 2 ADP (R00127, EC 2.7.4.3). Catalysed by adenylate kinase: source:FIG (SIDCL21_0323).
4. ADP <=> ATP. Reaction R00331. No gene is listed for this step.

## Pyrimidine ribonucleotide biosynthesis, UMP => UDP/UTP,CDP/CTP (module M00052, partly present)
1. UMP <=> UDP. ATP + UMP <=> ADP + UDP (R00158, EC 2.7.4.22). Catalysed by uridylate kinase: source:FIG (SIDCL21_2024).
2. UDP <=> UTP. Reaction R00156. No gene is listed for this step.
3. UTP => CTP. ATP + UTP + Ammonia <=> ADP + Orthophosphate + CTP (R00571, EC 6.3.4.2). Catalysed by CTP synthase: source:FIG (SIDCL21_1247). Alternatively: ATP + UTP + L-Glutamine + H2O <=> ADP + Orthophosphate + CTP + L-Glutamate (R00573, EC 6.3.4.2). Catalysed by CTP synthase: source:FIG.
4. CTP <=> CDP. Reaction R00570. No gene is listed for this step.

## Further reactions
- ADP => dADP. dADP + Thioredoxin disulfide + H2O <=> Thioredoxin + ADP (R02017, EC 1.17.4.1). Catalysed by ribonucleoside-diphosphate reductase alpha chain: source:FIG (SIDCL21_0733).
- GDP => dGDP. dGDP + Thioredoxin disulfide + H2O <=> GDP + Thioredoxin (R02019, EC 1.17.4.1). Catalysed by ribonucleoside-diphosphate reductase alpha chain: source:FIG.
- CDP => dCDP. dCDP + Thioredoxin disulfide + H2O <=> Thioredoxin + CDP (R02024, EC 1.17.4.1). Catalysed by ribonucleoside-diphosphate reductase alpha chain: source:FIG.
- UDP <=> dUDP. dUDP + Thioredoxin disulfide + H2O <=> Thioredoxin + UDP (R02018, EC 1.17.4.1). Catalysed by ribonucleoside-diphosphate reductase alpha chain: source:FIG.
- dUTP => dUMP. dUTP + H2O <=> dUMP + Diphosphate (R02100, EC 3.6.1.23). Catalysed by dUTP diphosphatase: source:FIG (SIDCL21_2843).
- dCTP => dUTP. dCTP + H2O <=> dUTP + Ammonia (R02325, EC 3.5.4.13). Catalysed by dCTP deaminase: source:FIG (SIDCL21_0501).
- dAMP <=> dADP. ATP + dAMP <=> ADP + dADP (R01547, EC 2.7.4.3). Catalysed by adenylate kinase: source:FIG.
